Fatty Acid Degradation in Clostridium sp. CAG:7
Subsystem of 1262832.0 (lanl/friendlyNets), a genome-scale metabolic model of Clostridium sp. CAG:7. It holds 9 reactions and 7 genes.
The model file names no subsystems; reactions are grouped by the subsystem or pathway that their identifiers have in BiGG, VMH, KEGG or MetaCyc, so a group may be only a fragment of its pathway.

1. Octanoyl-CoA:oxygen 2-oxidoreductase (rxn02679_c0), EC 1.3.3.6, 1.3.99.-, 1.3.99.13
   FAD + Octanoyl-CoA + H+ <-> FADH2 + (2E)-Octenoyl-CoA  (cytosol)
   Genes: CCY40418.1 or CCY43475.1

2. (S)-3-Hydroxybutanoyl-CoA:NAD+ oxidoreductase (rxn01451_c0), EC 1.1.1.211, 1.1.1.35
   (S)-3-Hydroxybutyryl-CoA + NAD <-> Acetoacetyl-CoA + NADH + H+  (cytosol)
   Genes: CCY43477.1 or CCY40384.1 or CCY40497.1 or CCY40395.1

3. Acetyl-CoA:acetyl-CoA C-acetyltransferase (rxn00178_c0), EC 2.3.1.9
   2 Acetyl-CoA <-> CoA + Acetoacetyl-CoA  (cytosol)
   Genes: CCY44579.1 or CCY44579.1

4. Lauroyl-CoA:(acceptor) 2,3-oxidoreductase (rxn02720_c0), EC 1.3.3.6, 1.3.99.-, 1.3.99.13
   Lauroyl-CoA + FAD + H+ <-> (2E)-Dodecenoyl-CoA + FADH2  (cytosol)
   Genes: CCY40418.1 or CCY43475.1

5. Decanoyl-CoA:(acceptor) 2,3-oxidoreductase (rxn03253_c0), EC 1.3.3.6, 1.3.99.-, 1.3.99.13
   Decanoyl-CoA + FAD + H+ <-> FADH2 + (2E)-Decenoyl-CoA  (cytosol)
   Genes: CCY40418.1 or CCY43475.1

6. Palmitoyl-CoA:oxygen 2-oxidoreductase (rxn00946_c0), EC 1.3.3.6, 1.3.8.9, 1.3.99.-
   FAD + H+ + Palmitoyl-CoA <-> FADH2 + (2E)-Hexadecenoyl-CoA  (cytosol)
   Genes: CCY40418.1 or CCY43475.1

7. Hexanoyl-CoA:(acceptor) 2,3-oxidoreductase (rxn03251_c0), EC 1.3.3.6, 1.3.8.1, 1.3.99.-
   FAD + H+ + Hexanoyl-CoA <-> (2E)-Hexenoyl-CoA + FADH2  (cytosol)
   Genes: CCY40418.1 or CCY43475.1

8. (S)-3-Hydroxybutanoyl-CoA hydro-lyase (rxn02167_c0), EC 4.2.1.-, 4.2.1.17, 4.2.1.55
   (S)-3-Hydroxybutyryl-CoA <-> H2O + Crotonyl-CoA  (cytosol)
   Genes: CCY43477.1 or CCY40384.1 or CCY40497.1 or CCY40395.1

9. Butanoyl-CoA:oxygen 2-oxidoreductase (rxn00872_c0), EC 1.3.3.6, 1.3.8.1, 1.3.99.-
   Crotonyl-CoA + FADH2 -> Butyryl-CoA + FAD + H+  (cytosol)
   Genes: CCY40418.1 or CCY43475.1

Genes: CCY40418.1, CCY43475.1, CCY43477.1, CCY40384.1, CCY40497.1, CCY40395.1, CCY44579.1